reconC (resendislab/Modeling_Heterogeneity_Cancer_Metabolism_MICOM): Nucleotide interconversion
Organism: Homo sapiens
25 reactions and 26 genes.

reaction | equation | compartment | EC | gene rule | PMID
ADK1m: adenylate kinase, mitochondrial | ATP(4-) + AMP(2-) <-> 2 ADP(3-) | mitochondrion | 2.7.4.3 | AK2 or AK4 | 11485571, 195572, 8843353, 9434148
ADK3m: adentylate kinase (GTP) | AMP(2-) + GTP(4-) <-> ADP(3-) + GDP(3-) | mitochondrion | 2.7.4.10, 2.7.4.4 | AK3 | 11485571
NDPK6m: nucleoside-diphosphate kinase (ATP:dUDP), mitochondrial | ATP(4-) + dUDP(3-) <-> ADP(3-) + dUTP | mitochondrion | 2.7.4.6 | NME6 or NME4 | 9099850
URIDK2m: uridylate kinase (dUMP), mitochondrial | ATP(4-) + dUMP(2-) <-> ADP(3-) + dUDP(3-) | mitochondrion | 2.7.4.13, 2.7.4.4, 2.7.4.9 | DTYMK | 17999954
DGK1: deoxyguanylate kinase (dGMP:ATP) | ATP(4-) + dGMP(2-) <-> ADP(3-) + dGDP(2-) | cytoplasm | 2.7.4.12, 2.7.4.13, 2.7.4.8 | GUK1 | -
ADK3: adentylate kinase (GTP) | AMP(2-) + GTP(4-) <-> ADP(3-) + GDP(3-) | cytoplasm | 2.7.4.10, 2.7.4.4 | AK5 | 9434148
GK1: guanylate kinase (GMP:ATP) | ATP(4-) + GMP(2-) <-> ADP(3-) + GDP(3-) | cytoplasm | 2.7.4.8 | GUK1 | -
RNDR1: ribonucleoside-diphosphate reductase (ADP) | ADP(3-) + thioredoxin -> H2O + dADP(3-) + thioredoxin disulfide | cytoplasm | 1.7.14.1 | (RRM1 and RRM2) or RRM2B | 14729598
TRDR: thioredoxin reductase (NADPH) | H+ + NADPH(4-) + thioredoxin disulfide -> NADP(3-) + thioredoxin | cytoplasm | 1.8.1.9 | TXNRD1 | 8577704, 8999974
RNDR4: ribonucleoside-diphosphate reductase (UDP) | UDP(3-) + thioredoxin -> H2O + dUDP(3-) + thioredoxin disulfide | cytoplasm | 1.7.14.1 | (RRM1 and RRM2) or RRM2B | 14729598
r0472: 2-Deoxyadenosine 5-diphosphate:oxidized-thioredoxin 2-oxidoreductase Purine metabolism EC:1.17.4.1 | H2O + dGTP + thioredoxin disulfide <-> GTP(4-) + thioredoxin | cytoplasm | 1.17.4.1 | RRM1 and RRM2 and RRM2B | 6121703, 8074691
ADSS: adenylosuccinate synthase | L-aspartate(1-) + GTP(4-) + IMP(2-) -> 2 H+ + phosphate + GDP(3-) + N(6)-(1,2-dicarboxylatoethyl)-AMP(4-) | cytoplasm | 6.3.4.4 | ADSS1 or ADSS2 | 1592113
ADSL1: adenylosuccinate lyase | N(6)-(1,2-dicarboxylatoethyl)-AMP(4-) -> AMP(2-) + fumarate(2-) | cytoplasm | 4.3.2.2 | ADSL | 1302001, 2004782
AMPDA: Adenosine monophosphate deaminase | H2O + H+ + AMP(2-) -> ammonium + IMP(2-) | cytoplasm | 3.5.4.6 | AMPD1 or AMPD2 or AMPD3 | 1400401, 2345176
IMPD: IMP dehydrogenase | H2O + NAD(1-) + IMP(2-) -> H+ + NADH(2-) + 5'-xanthylate(2-) | cytoplasm | 1.1.1.205 | IMPDH1 or IMPDH2 | 16464785
UMPK4: UMP kinase (GTP) | GTP(4-) + UMP(2-) <-> UDP(3-) + GDP(3-) | cytoplasm | 2.7.4.14 | CMPK1 | 10462544, 11912132
UMPK: UMP kinase | ATP(4-) + UMP(2-) <-> ADP(3-) + UDP(3-) | cytoplasm | 2.7.4.14, 2.7.4.22, 2.7.4.4 | CMPK1 | -
r0474: 2-Deoxyadenosine 5-diphosphate:oxidized-thioredoxin 2-oxidoreductase Purine metabolism EC:1.17.4.1 | H2O + dCTP + thioredoxin disulfide <-> CTP(4-) + thioredoxin | cytoplasm | 1.17.4.1 | RRM1 and RRM2 and RRM2B | 6121703, 8074691
r0475: 2-Deoxyadenosine 5-diphosphate:oxidized-thioredoxin 2-oxidoreductase Purine metabolism EC:1.17.4.1 | H2O + dUTP + thioredoxin disulfide <-> UTP(4-) + thioredoxin | cytoplasm | 1.17.4.1 | RRM1 and RRM2 and RRM2B | 6121703, 8074691
CTPS1: CTP synthase (NH3) | ammonium + ATP(4-) + UTP(4-) -> ADP(3-) + 2 H+ + phosphate + CTP(4-) | cytoplasm | 6.3.4.2 | CTPS1 or CTPS2 | -
NTD7e: 5-nucleotidase (AMP), extracellular | H2O + AMP(2-) -> adenosine + phosphate | extracellular space | 3.1.3.5 | NT5C or NT5E | 14578500
TMDS: thymidylate synthase | dUMP(2-) + (6R)-5,10-methylenetetrahydrofolate(2-) -> dihydrofolate(2-) + dTMP(2-) | cytoplasm | 2.1.1.45 | TYMS | 14967037, 2243092
DTMPK: dTMP kinase | ATP(4-) + dTMP(2-) -> ADP(3-) + dTDP(3-) | cytoplasm | 2.7.4.12, 2.7.4.13, 2.7.4.9 | DTYMK | -
DGK2m: deoxyguanylate kinase (dGMP:dATP) (mitochondrial) | dATP(4-) + dGMP(2-) <-> dADP(3-) + dGDP(2-) | mitochondrion | 2.7.4.8 | - | -
NDPK8m: nucleoside-diphosphate kinase (ATP:dADP), mitochondrial | ATP(4-) + dADP(3-) -> ADP(3-) + dATP(4-) | mitochondrion | 2.7.4.6 | NME6 or NME4 | 9099850